A KEGG organism pathway
Organism: Rhizobium etli CFN 42 (Prokaryotes > Bacteria > Alphaproteobacteria > Rhizobium)
Projected from a reference pathway through KEGG orthologs, so not all of it need apply to this organism.

Reaction sequence 1
Step 1: Pantothenate => D-4'-Phosphopantothenate. ATP + Pantothenate <=> ADP + D-4'-Phosphopantothenate (R03018, EC 2.7.1.33). Catalysed by type I pantothenate kinase: coaA (RHE_CH00040).
Step 2: D-4'-Phosphopantothenate => (R)-4'-Phosphopantothenoyl-L-cysteine. CTP + D-4'-Phosphopantothenate + L-Cysteine <=> CMP + Diphosphate + (R)-4'-Phosphopantothenoyl-L-cysteine (R04231, EC 6.3.2.5). Catalysed by phosphopantothenoylcysteine decarboxylase / phosphopantothenate---cysteine ligase: dfp (RHE_CH00342).
Step 3: (R)-4'-Phosphopantothenoyl-L-cysteine => Pantetheine 4'-phosphate. (R)-4'-Phosphopantothenoyl-L-cysteine <=> Pantetheine 4'-phosphate + CO2 (R03269, EC 4.1.1.36). Catalysed by phosphopantothenoylcysteine decarboxylase / phosphopantothenate---cysteine ligase: dfp.
Step 4: Pantetheine 4'-phosphate <=> Dephospho-CoA. ATP + Pantetheine 4'-phosphate <=> Diphosphate + Dephospho-CoA (R03035, EC 2.7.7.3). Catalysed by pantetheine-phosphate adenylyltransferase: coaD (RHE_CH02113).
Step 5: Dephospho-CoA => CoA. ATP + Dephospho-CoA <=> ADP + CoA (R00130, EC 2.7.1.24). Catalysed by dephospho-CoA kinase: coaE (RHE_CH00004).

Reaction sequence 2
Step 1: Uracil <=> 5,6-Dihydrouracil. 5,6-Dihydrouracil + NAD+ <=> Uracil + NADH + H+ (R00977, EC 1.3.1.1). Catalysed by dihydropyrimidine dehydrogenase (NAD+) subunit PreT: RHE_CH03277; dihydropyrimidine dehydrogenase (NAD+) subunit PreA: RHE_CH03278.
Step 2: 5,6-Dihydrouracil => 3-Ureidopropionate. 5,6-Dihydrouracil + H2O <=> 3-Ureidopropionate (R02269, EC 3.5.2.2). Catalysed by dihydropyrimidinase: dht (RHE_CH03292).
Step 3: 3-Ureidopropionate => beta-Alanine. 3-Ureidopropionate + H2O <=> beta-Alanine + CO2 + Ammonia (R00905, EC 3.5.1.6). Catalysed by beta-ureidopropionase / N-carbamoyl-L-amino-acid hydrolase: RHE_CH00350, amaB (RHE_CH03290).
Step 4: New starting compound: Thymine => (R)-5,6-Dihydrothymine. (R)-5,6-Dihydrothymine + NAD+ <=> Thymine + NADH + H+ (R11026, EC 1.3.1.1). Catalysed by dihydropyrimidine dehydrogenase (NAD+) subunit PreT: RHE_CH03277; dihydropyrimidine dehydrogenase (NAD+) subunit PreA: RHE_CH03278.
Step 5: (R)-5,6-Dihydrothymine => (R)-3-Ureidoisobutyrate. (R)-5,6-Dihydrothymine + H2O <=> (R)-3-Ureidoisobutyrate (R03055, EC 3.5.2.2). Catalysed by dihydropyrimidinase: dht.
Step 6: (R)-3-Ureidoisobutyrate => (R)-3-Amino-2-methylpropanoate. (R)-3-Ureidoisobutyrate + H2O <=> (R)-3-Amino-2-methylpropanoate + CO2 + Ammonia (R04666, EC 3.5.1.6). Catalysed by beta-ureidopropionase / N-carbamoyl-L-amino-acid hydrolase: RHE_CH00350, amaB.

Reaction sequence 3 (genes listed for only part of it)
Step 1: L-Valine <=> 3-Methyl-2-oxobutanoic acid. L-Valine + 2-Oxoglutarate <=> 3-Methyl-2-oxobutanoic acid + L-Glutamate (R01214, EC 2.6.1.42). Catalysed by branched-chain amino acid aminotransferase: ilvE1 (RHE_CH01190), ilvE2 (RHE_CH02730).
Step 2: 3-Methyl-2-oxobutanoic acid => 2-Dehydropantoate. 5,10-Methylenetetrahydrofolate + 3-Methyl-2-oxobutanoic acid + H2O <=> Tetrahydrofolate + 2-Dehydropantoate (R01226, EC 2.1.2.11). Catalysed by 3-methyl-2-oxobutanoate hydroxymethyltransferase: RHE_PE00443, panB (RHE_PF00002).
Step 3: 2-Dehydropantoate <=> (R)-Pantoate. (R)-Pantoate + NADP+ <=> 2-Dehydropantoate + NADPH + H+ (R02472, EC 1.1.1.169). Catalysed by 2-dehydropantoate 2-reductase: RHE_CH01710.
Step 4: New starting compound: L-Aspartate => beta-Alanine. Reaction R00489. No gene is listed for this step.
Step 5: (R)-Pantoate + beta-Alanine => Pantothenate. ATP + (R)-Pantoate + beta-Alanine <=> AMP + Diphosphate + Pantothenate (R02473, EC 6.3.2.1). Catalysed by pantoate--beta-alanine ligase: panC (RHE_PF00001).

Further reactions
* 3-Aminopropanal => beta-Alanine. 3-Aminopropanal + NAD+ + H2O <=> beta-Alanine + NADH + H+ (R00904, EC 1.2.1.3). Catalysed by aldehyde dehydrogenase (NAD+): RHE_PF00338, RHE_PF00359.
* Pantetheine 4'-phosphate <=> Dephospho-CoA. Dephospho-CoA + H2O <=> Pantetheine 4'-phosphate + AMP (R03036, EC 3.6.1.9). Catalysed by nucleoside triphosphate diphosphatase: mazG (RHE_CH01956).
* CoA + Apo-[acyl-carrier protein] => Acyl-carrier protein + Adenosine 3',5'-bisphosphate. CoA + Apo-[acyl-carrier protein] <=> Adenosine 3',5'-bisphosphate + Acyl-carrier protein (R01625, EC 2.7.8.7, 2.7.8.-). Catalysed by holo-[acyl-carrier protein] synthase: acpS (RHE_CH01388); 4'-phosphopantetheinyl transferase: vbsP (RHE_PF00455).
* Pyruvate => (S)-2-Acetolactate. (S)-2-Acetolactate + CO2 <=> 2 Pyruvate (R00226, EC 2.2.1.6). Catalysed by acetolactate synthase I/II/III large subunit: ilvB (RHE_PF00274), ilvG (RHE_CH02878), ilvI (RHE_CH02790); acetolactate synthase I/III small subunit: ilvH (RHE_CH02789).
* (S)-2-Acetolactate => (R)-2,3-Dihydroxy-3-methylbutanoate. (R)-2,3-Dihydroxy-3-methylbutanoate + NADP+ <=> (S)-2-Acetolactate + NADPH + H+ (R04439, EC 1.1.1.86). Catalysed by ketol-acid reductoisomerase: ilvC (RHE_CH02744).
* (R)-2,3-Dihydroxy-3-methylbutanoate => 3-Methyl-2-oxobutanoic acid. (R)-2,3-Dihydroxy-3-methylbutanoate <=> 3-Methyl-2-oxobutanoic acid + H2O (R04441, EC 4.2.1.9). Catalysed by dihydroxy-acid dehydratase: ilvDch1 (RHE_CH01704).
* Pantetheine => Pantetheine 4'-phosphate. ATP + Pantetheine <=> ADP + Pantetheine 4'-phosphate (R02971, EC 2.7.1.33). Catalysed by type I pantothenate kinase: coaA.
* N-((R)-Pantothenoyl)-L-cysteine => (R)-4'-Phosphopantothenoyl-L-cysteine. ATP + N-((R)-Pantothenoyl)-L-cysteine <=> ADP + (R)-4'-Phosphopantothenoyl-L-cysteine (R04391, EC 2.7.1.33). Catalysed by type I pantothenate kinase: coaA.

The pathway described above: Pantothenate and CoA biosynthesis - Rhizobium etli CFN 42
KEGG pathway ret00770
Class: Metabolism > Metabolism of cofactors and vitamins

Modules complete in this genome
* Valine/isoleucine biosynthesis, pyruvate => valine / 2-oxobutanoate => isoleucine (M00019)
* Pyrimidine degradation, uracil => beta-alanine, thymine => 3-aminoisobutanoate (M00046)
* Coenzyme A biosynthesis, pantothenate => CoA (M00120)
